One subsystem of Achromobacter xylosoxidans GCA_001810925.1 (cristalzucsd/Achromobacter_xylosoxidans), a genome-scale metabolic model of Achromobacter xylosoxidans: 43 reactions and 42 genes.
The model file names no subsystems; reactions are grouped by the subsystem or pathway that their identifiers have in BiGG, VMH, KEGG or MetaCyc, so a group may be only a fragment of its pathway.

1. Acyl-CoA dehydrogenase (octadecanoyl-CoA)
   Stearoyl-CoA (n-C18:0CoA) + FAD <=> FADH2 + Trans-Octadec-2-enoyl-CoA  (cytoplasm)
   Genes: G_OFL34007__46__1

2. 3-hydroxyacyl-CoA dehydratase (3-hydroxyoctadecanoyl-CoA), EC 4.2.1.134, 4.2.1.17
   (S)-3-Hydroxyoctadecanoyl-CoA <=> Trans-Octadec-2-enoyl-CoA + H2O  (cytoplasm)
   Genes: G_OFL41962__46__1 or G_OFL41961__46__1 or G_OFL33110__46__1 or G_OFL45768__46__1 or G_OFL45490__46__1 or G_OFL38210__46__1 or G_OFL41576__46__1 or G_OFL44030__46__1 or G_OFL44403__46__1 or G_OFL34005__46__1 or G_OFL33988__46__1 or G_OFL37111__46__1

3. 3-cis-2-trans-enoyl-CoA isomerase, EC 5.3.3.8
   Octadecenoyl-CoA (n-C18:1CoA) <=> Trans-Octadec-2-enoyl-CoA  (cytoplasm)
   Genes: G_OFL34005__46__1

4. Acyl-CoA dehydrogenase (dodecanoyl-CoA), EC 1.3.99.3, 1.3.99.-, 1.3.3.6, 1.3.8.8, 1.3.8.7
   Dodecanoyl-CoA (n-C12:0CoA) + FAD <=> FADH2 + Trans-Dodec-2-enoyl-CoA  (cytoplasm)
   Genes: G_OFL45488__46__1 or G_OFL44028__46__1 or G_OFL39310__46__1

5. 3-hydroxyacyl-CoA dehydratase (3-hydroxydodecanoyl-CoA), EC 4.2.1.17, 4.2.1.74
   (S)-3-Hydroxydodecanoyl-CoA <=> H2O + Trans-Dodec-2-enoyl-CoA  (cytoplasm)
   Genes: G_OFL41962__46__1 or G_OFL41961__46__1 or G_OFL33110__46__1 or G_OFL45768__46__1 or G_OFL45490__46__1 or G_OFL38210__46__1 or G_OFL41576__46__1 or G_OFL44030__46__1 or G_OFL44403__46__1 or G_OFL34005__46__1 or G_OFL33988__46__1 or G_OFL37111__46__1

6. Acyl-CoA dehydrogenase (octanoyl-CoA), EC 1.3.99.3, 1.3.99.-, 1.3.3.6, 1.3.8.8, 1.3.8.7
   Octanoyl-CoA (n-C8:0CoA) + FAD <=> FADH2 + Trans-Oct-2-enoyl-CoA  (cytoplasm)
   Genes: G_OFL45488__46__1 or G_OFL44028__46__1 or G_OFL39310__46__1

7. 3-hydroxyacyl-CoA dehydratase (3-hydroxyoctanoyl-CoA), EC 4.2.1.17, 4.2.1.74
   (S)-3-Hydroxyoctanoyl-CoA <=> H2O + Trans-Oct-2-enoyl-CoA  (cytoplasm)
   Genes: G_OFL41962__46__1 or G_OFL41961__46__1 or G_OFL41961__46__1 or G_OFL33110__46__1 or G_OFL33110__46__1 or G_OFL33110__46__1 or G_OFL38210__46__1 or G_OFL38210__46__1 or G_OFL44030__46__1 or G_OFL34005__46__1 or G_OFL34003__46__1 or G_OFL33988__46__1 or G_OFL37111__46__1

8. Acyl-CoA dehydrogenase (hexanoyl-CoA), EC 1.3.99.3
   Hexanoyl-CoA (n-C6:0CoA) + FAD <=> FADH2 + Trans-Hex-2-enoyl-CoA  (cytoplasm)
   Genes: G_OFL34007__46__1

9. 3-hydroxyacyl-CoA dehydratase (3-hydroxyhexanoyl-CoA), EC 4.2.1.17, 4.2.1.74
   (S)-3-Hydroxyhexanoyl-CoA <=> Trans-Hex-2-enoyl-CoA + H2O  (cytoplasm)
   Genes: G_OFL41962__46__1 or G_OFL41961__46__1 or G_OFL41961__46__1 or G_OFL33110__46__1 or G_OFL33110__46__1 or G_OFL33110__46__1 or G_OFL38210__46__1 or G_OFL38210__46__1 or G_OFL44030__46__1 or G_OFL34005__46__1 or G_OFL34003__46__1 or G_OFL33988__46__1 or G_OFL37111__46__1

10. Acyl-CoA dehydrogenase (decanoyl-CoA), EC 1.3.99.3
   Decanoyl-CoA (n-C10:0CoA) + FAD <=> FADH2 + Trans-Dec-2-enoyl-CoA  (cytoplasm)
   Genes: G_OFL34007__46__1

11. 3-hydroxyacyl-CoA dehydratase (3-hydroxydecanoyl-CoA), EC 4.2.1.17, 4.2.1.74
   (S)-3-Hydroxydecanoyl-CoA <=> Trans-Dec-2-enoyl-CoA + H2O  (cytoplasm)

12. Acyl-CoA dehydrogenase (tetradecanoyl-CoA), EC 1.3.99.3, 1.3.8.9, 1.3.99.-, 1.3.3.6, 1.3.8.8, 1.3.8.7
   Tetradecanoyl-CoA (n-C14:0CoA) + FAD <=> FADH2 + Trans-Tetradec-2-enoyl-CoA  (cytoplasm)
   Genes: G_OFL45488__46__1 or G_OFL44028__46__1 or G_OFL39310__46__1

13. 3-hydroxyacyl-CoA dehydratase (3-hydroxytetradecanoyl-CoA), EC 4.2.1.17, 4.2.1.74
   (S)-3-Hydroxytetradecanoyl-CoA <=> H2O + Trans-Tetradec-2-enoyl-CoA  (cytoplasm)

14. 3-cis-2-trans-enoyl-CoA isomerase, EC 5.3.3.8
   Tetradecenoyl-CoA (n-C14:1CoA) <=> Trans-Tetradec-2-enoyl-CoA  (cytoplasm)
   Genes: G_OFL34005__46__1

15. 3-hydroxyacyl-CoA dehydrogenase (3-oxooctadecanoyl-CoA), peroxisomal, EC 1.1.1.35
   H+ + 3-Oxooctadecanoyl-CoA + NADH <=> (S)-3-Hydroxyoctadecanoyl-CoA + NAD+  (cytoplasm)
   Genes: G_OFL41956__46__1 or G_OFL38221__46__1 or G_OFL34003__46__1 or G_OFL39348__46__1

16. Acetyl-CoA acyltransferase (hexadecanoyl-CoA), (r)
   3-Oxooctadecanoyl-CoA + CoA <=> Acetyl-CoA + Palmitoyl-CoA (n-C16:0CoA)  (cytoplasm)
   Genes: G_OFL34006__46__1 or G_OFL39958__46__1

17. Acetyl-CoA carboxylase, EC 6.4.1.2
   Acetyl-CoA + ATP + Bicarbonate => H+ + ADP + Phosphate + Malonyl CoA  (cytoplasm)
   Genes: (G_OFL32644__46__1 and G_OFL36502__46__1) or G_OFL39728__46__1 or G_OFL40440__46__1

18. Malonyl-CoA-ACP transacylase, EC 2.3.1.85, 2.3.1.86, 2.3.1.0, 2.3.1.39, 2.3.1.-
   Malonyl CoA + Acyl carrier protein <=> Malonyl-[acyl-carrier protein] + CoA  (cytoplasm)
   Genes: G_OFL32658__46__1

19. Beta-ketoacyl-ACP synthase, EC 2.3.1.180, 2.3.1.85, 2.3.1.86, 2.3.1.179, 2.3.1.-, 2.3.1.41
   H+ + Acetyl-ACP + Malonyl-[acyl-carrier protein] => Acetoacetyl-ACP + CO2 + Acyl carrier protein  (cytoplasm)
   Genes: G_OFL32661__46__1

20. Acetyl-CoA ACP transacylase, EC 2.3.1.180, 2.3.1.85, 2.3.1.86, 2.3.1.179, 2.3.1.-, 2.3.1.38, 2.3.1.41
   Acetyl-CoA + Acyl carrier protein <=> Acetyl-ACP + CoA  (cytoplasm)
   Genes: G_OFL32661__46__1 or G_OFL32657__46__1 or G_OFL40196__46__1

21. Malonyl-ACP decarboxylase, EC 4.1.1.87
   H+ + Malonyl-[acyl-carrier protein] => Acetyl-ACP + CO2  (cytoplasm)
   Genes: G_OFL32661__46__1

22. Beta-ketoacyl-ACP synthase (2), EC 2.3.1.180
   H+ + Acetyl-CoA + Malonyl-[acyl-carrier protein] => Acetoacetyl-ACP + CoA + CO2  (cytoplasm)
   Genes: G_OFL32657__46__1

23. Acetyl-CoA C-acyltransferase (tetradecanoyl-CoA) (r), EC 2.3.1.9, 2.3.1.16, 2.3.1.155
   Acetyl-CoA + Tetradecanoyl-CoA (n-C14:0CoA) <=> 3-Oxohexadecanoyl-CoA + CoA  (cytoplasm)
   Genes: G_OFL40617__46__1 or G_OFL38357__46__1 or G_OFL44029__46__1 or G_OFL44409__46__1 or G_OFL35533__46__1 or G_OFL35539__46__1 or G_OFL34006__46__1 or G_OFL34002__46__1 or G_OFL39309__46__1 or G_OFL39958__46__1

24. 3-hydroxyacyl-CoA dehydrogenase (3-oxohexadecanoyl-CoA), EC 1.1.1.35, 1.1.1.211
   3-Oxohexadecanoyl-CoA + H+ + NADH <=> NAD+ + (S)-3-Hydroxyhexadecanoyl-CoA  (cytoplasm)
   Genes: G_OFL41956__46__1 or G_OFL38221__46__1 or G_OFL44030__46__1 or G_OFL44030__46__1 or G_OFL34003__46__1 or G_OFL39348__46__1

25. 3-hydroxyacyl-CoA dehydratase (3-hydroxyhexadecanoyl-CoA), EC 4.2.1.17, 4.2.1.74
   (S)-3-Hydroxyhexadecanoyl-CoA <=> H2O + Trans-Hexadec-2-enoyl-CoA  (cytoplasm)
   Genes: G_OFL34005__46__1

26. Acyl-CoA dehydrogenase (hexadecanoyl-CoA), EC 1.3.99.3, 1.3.8.9, 1.3.99.-, 1.3.3.6, 1.3.8.8, 1.3.8.7
   Palmitoyl-CoA (n-C16:0CoA) + FAD <=> FADH2 + Trans-Hexadec-2-enoyl-CoA  (cytoplasm)
   Genes: G_OFL45488__46__1 or G_OFL44028__46__1 or G_OFL39310__46__1

27. 3-cis-2-trans-enoyl-CoA isomerase, EC 5.3.3.8
   Hexadecenoyl-CoA (n-C16:1CoA) <=> Trans-Hexadec-2-enoyl-CoA  (cytoplasm)
   Genes: G_OFL34005__46__1

28. Acetyl-CoA C-acyltransferase (butanoyl-CoA) (r), EC 2.3.1.9, 2.3.1.16
   Acetyl-CoA + Butanoyl-CoA <=> 3-Oxohexanoyl-CoA + CoA  (cytoplasm)
   Genes: G_OFL40617__46__1 or G_OFL38357__46__1 or G_OFL44029__46__1 or G_OFL44409__46__1 or G_OFL35533__46__1 or G_OFL35539__46__1 or G_OFL34006__46__1 or G_OFL34002__46__1 or G_OFL39309__46__1 or G_OFL39958__46__1

29. 3-hydroxyacyl-CoA dehydrogenase (3-oxohexanoyl-CoA), EC 1.1.1.35, 1.1.1.211
   H+ + 3-Oxohexanoyl-CoA + NADH <=> NAD+ + (S)-3-Hydroxyhexanoyl-CoA  (cytoplasm)
   Genes: G_OFL41956__46__1 or G_OFL38221__46__1 or G_OFL34003__46__1 or G_OFL39348__46__1

30. Acetyl-CoA C-acyltransferase (hexanoyl-CoA) (r), EC 2.3.1.9
   Acetyl-CoA + Hexanoyl-CoA (n-C6:0CoA) <=> 3-Oxooctanoyl-CoA + CoA  (cytoplasm)
   Genes: G_OFL39958__46__1

31. 3-hydroxyacyl-CoA dehydrogenase (3-oxooctanoyl-CoA), EC 1.1.1.35, 1.1.1.211
   H+ + 3-Oxooctanoyl-CoA + NADH <=> NAD+ + (S)-3-Hydroxyoctanoyl-CoA  (cytoplasm)
   Genes: G_OFL41956__46__1 or G_OFL38221__46__1 or G_OFL44030__46__1 or G_OFL34005__46__1 or G_OFL34003__46__1 or G_OFL39348__46__1

32. Acetyl-CoA C-acyltransferase (octanoyl-CoA) (r), EC 2.3.1.9, 2.3.1.16
   Acetyl-CoA + Octanoyl-CoA (n-C8:0CoA) <=> 3-Oxodecanoyl-CoA + CoA  (cytoplasm)
   Genes: G_OFL40617__46__1 or G_OFL38357__46__1 or G_OFL44029__46__1 or G_OFL44409__46__1 or G_OFL35533__46__1 or G_OFL35539__46__1 or G_OFL34006__46__1 or G_OFL34002__46__1 or G_OFL39309__46__1 or G_OFL39958__46__1

33. 3-hydroxyacyl-CoA dehydrogenase (3-oxodecanoyl-CoA), EC 1.1.1.35, 1.1.1.211
   H+ + 3-Oxodecanoyl-CoA + NADH <=> NAD+ + (S)-3-Hydroxydecanoyl-CoA  (cytoplasm)
   Genes: G_OFL41956__46__1 or G_OFL38221__46__1 or G_OFL44030__46__1 or G_OFL44030__46__1 or G_OFL34003__46__1 or G_OFL39348__46__1

34. Acetyl-CoA C-acyltransferase (decanoyl-CoA) (r), EC 2.3.1.9
   Acetyl-CoA + Decanoyl-CoA (n-C10:0CoA) <=> 3-Oxododecanoyl-CoA + CoA  (cytoplasm)
   Genes: G_OFL39958__46__1

35. 3-hydroxyacyl-CoA dehydrogenase (3-oxododecanoyl-CoA), EC 1.1.1.35, 1.1.1.211
   H+ + 3-Oxododecanoyl-CoA + NADH <=> NAD+ + (S)-3-Hydroxydodecanoyl-CoA  (cytoplasm)
   Genes: G_OFL41956__46__1 or G_OFL38221__46__1 or G_OFL44030__46__1 or G_OFL44030__46__1 or G_OFL34003__46__1 or G_OFL39348__46__1

36. Acetyl-CoA C-acyltransferase (dodecanoyl-CoA) (r), EC 2.3.1.9, 2.3.1.16
   Acetyl-CoA + Dodecanoyl-CoA (n-C12:0CoA) <=> 3-Oxotetradecanoyl-CoA + CoA  (cytoplasm)
   Genes: G_OFL40617__46__1 or G_OFL38357__46__1 or G_OFL44029__46__1 or G_OFL44409__46__1 or G_OFL35533__46__1 or G_OFL35539__46__1 or G_OFL34006__46__1 or G_OFL34002__46__1 or G_OFL39309__46__1 or G_OFL39958__46__1

37. 3-hydroxyacyl-CoA dehydrogenase (3-oxotetradecanoyl-CoA), EC 1.1.1.35, 1.1.1.211
   H+ + 3-Oxotetradecanoyl-CoA + NADH <=> NAD+ + (S)-3-Hydroxytetradecanoyl-CoA  (cytoplasm)
   Genes: G_OFL41956__46__1 or G_OFL38221__46__1 or G_OFL44030__46__1 or G_OFL44030__46__1 or G_OFL34003__46__1 or G_OFL39348__46__1

38. Acetyl-CoA C-acetyltransferase, EC 2.3.1.9
   2 Acetyl-CoA <=> Acetoacetyl-CoA + CoA  (cytoplasm)
   Genes: G_OFL39958__46__1

39. 3-hydroxyacyl-CoA dehydrogenase (acetoacetyl-CoA), EC 1.1.1.35
   H+ + Acetoacetyl-CoA + NADH <=> (S)-3-Hydroxybutanoyl-CoA + NAD+  (cytoplasm)
   Genes: G_OFL41956__46__1 or G_OFL38221__46__1 or G_OFL34003__46__1 or G_OFL39348__46__1 or G_OFL44030__46__1 or G_OFL39894__46__1 or G_OFL34005__46__1

40. 3-hydroxyacyl-CoA dehydratase (3-hydroxybutanoyl-CoA), EC 4.2.1.150, 4.2.1.17, 4.2.1.55
   (S)-3-Hydroxybutanoyl-CoA <=> H2O + Crotonoyl-CoA  (cytoplasm)
   Genes: G_OFL41962__46__1 or G_OFL41961__46__1 or G_OFL41961__46__1 or G_OFL33110__46__1 or G_OFL33110__46__1 or G_OFL33110__46__1 or G_OFL38210__46__1 or G_OFL38210__46__1 or G_OFL44030__46__1 or G_OFL34005__46__1 or G_OFL34003__46__1 or G_OFL33988__46__1 or G_OFL37111__46__1

41. Acyl-CoA dehydrogenase (butanoyl-CoA)
   FADH2 + Crotonoyl-CoA => Butanoyl-CoA + FAD  (cytoplasm)
   Genes: G_OFL36301__46__1

42. Acyl-CoA dehydrogenase (butanoyl-CoA), EC 1.3.99.3, 1.3.8.1, 1.3.99.-, 1.3.3.6, 1.3.8.7
   Butanoyl-CoA + FAD => FADH2 + Crotonoyl-CoA  (cytoplasm)
   Genes: G_OFL36301__46__1 or G_OFL39311__46__1

43. Acetyl-CoA:oxalate CoA-transferase
   Acetyl-CoA + Oxalate <=> Acetate + Oxalyl-CoA  (cytoplasm)
   Genes: G_OFL41957__46__1

Subsystem: Membrane Lipid Metabolism